Starch and sucrose metabolism in Escherichia coli 2871950
Subsystem of AGORA2 Escherichia coli 2871950, a genome-scale metabolic model of Escherichia coli 2871950, version 2.01. It holds 26 reactions and 31 genes.

1. Amylomaltase (maltotriose) (AMALT1), EC 2.4.1.25
   Maltose + maltotriose → D-glucose + Maltotetraose  (cytosol)
   Genes: EC2871950_RS19415

2. beta-glucosidase (methyl-alpha-D-glucoside) (MADGBG), EC 3.2.1.21
   Water + alpha-Methyl-D-glucoside ⇌ D-glucose + methanol  (cytosol)
   Genes: WP_000871505.1

3. beta-glucosidase (MBDGBG), EC 3.2.1.21
   Water + beta-Methylglucoside ⇌ D-glucose + methanol  (cytosol)
   Genes: WP_000871505.1

4. Maltose phosphorylase (MLTP4), EC 2.4.1.8
   Maltose + hydrogenphosphate ⇌ beta D-Glucose 1-phosphate + D-glucose  (cytosol)
   Genes: EC2871950_RS07440 and EC2871950_RS07440

5. alpha,alpha-Trehalose:orthophosphate beta-D-glucosyltransferase (TREGLUDR2), EC 2.4.1.64
   hydrogenphosphate + Trehalose ⇌ beta D-Glucose 1-phosphate + D-glucose  (cytosol)
   Genes: EC2871950_RS07440 and EC2871950_RS07440

6. Sucrose:sucrose 1F-beta-D-fructosyltransferase (S1FBFRCTSLT)
   2 Sucrose ⇌ 1F-beta-D-Fructosylsucrose + D-glucose  (cytosol)
   Genes: EC2871950_RS04890 or WP_001704954.1

7. Amylomaltase (maltotetraose) (AMALT2), EC 2.4.1.25
   Maltose + Maltotetraose → D-glucose + maltopentaose  (cytosol)
   Genes: EC2871950_RS19415

8. Amylomaltase (maltopentaose) (AMALT3), EC 2.4.1.25
   Maltose + maltopentaose → D-glucose + Maltohexaose  (cytosol)
   Genes: EC2871950_RS19415

9. Amylomaltase (maltohexaose) (AMALT4), EC 2.4.1.25
   Maltose + Maltohexaose → D-glucose + maltoheptaose  (cytosol)
   Genes: EC2871950_RS19415

10. Maltodextrin phosphorylase (maltoheptaose) (MLTP3), EC 2.4.1.1
   maltoheptaose + hydrogenphosphate ⇌ D-Glucose 1-phosphate + Maltohexaose  (cytosol)
   Genes: EC2871950_RS19420 or WP_001645865.1

11. 3 phospho D glyceroyl phosphate alpha D glucose 1 phosphate 6 phosphotransferase (G16BPSi)
   3-Phospho-D-glyceroyl phosphate + D-Glucose 1-phosphate → 3-Phospho-D-glycerate + Alpha-D-Glucose 1,6-bisphosphate  (cytosol)
   Genes: EC2871950_RS22270

12. D Glucose 1 phosphate D glucose 1 phosphate 6 phosphotransferase irreversible (G1PPTi)
   2 D-Glucose 1-phosphate + proton → Alpha-D-Glucose 1,6-bisphosphate + D-glucose  (cytosol)
   Genes: WP_000037562.1

13. Maltodextrin phosphorylase (maltopentaose) (MLTP1), EC 2.4.1.1
   maltopentaose + hydrogenphosphate ⇌ D-Glucose 1-phosphate + Maltotetraose  (cytosol)
   Genes: WP_001645865.1 or EC2871950_RS19420

14. Maltodextrin phosphorylase (maltohexaose) (MLTP2), EC 2.4.1.1
   Maltohexaose + hydrogenphosphate ⇌ D-Glucose 1-phosphate + maltopentaose  (cytosol)
   Genes: WP_001645865.1 or EC2871950_RS19420

15. 1,4-beta-D-Glucan glucohydrolase (BGLA), EC 3.2.1.21
   cellobiose + Water → 2 D-glucose  (cytosol)
   Genes: WP_000871505.1

16. beta-fructofuranosidase (FFSD), EC 3.2.1.26
   Water + Sucrose 6-phosphate → D-Fructose + D-Glucose 6-phosphate  (cytosol)
   Genes: EC2871950_RS16980

17. alpha,alpha-trehalose-phosphate synthase (UDP-forming) (TRE6PS), EC 2.4.1.15
   D-Glucose 6-phosphate + UDPglucose → proton + alpha,alpha-Trehalose 6-phosphate + UDP  (cytosol)
   Genes: EC2871950_RS10425

18. trehalose-6-phosphate hydrolase (TRE6PH), EC 3.2.1.93
   Water + alpha,alpha-Trehalose 6-phosphate → D-Glucose 6-phosphate + D-glucose  (cytosol)
   Genes: EC2871950_RS24010

19. trehalose-phosphatase (TRE6PP), EC 3.1.3.12
   Water + alpha,alpha-Trehalose 6-phosphate → hydrogenphosphate + Trehalose  (cytosol)
   Genes: EC2871950_RS10430

20. Alpha, Alpha-Trehalase (TREH), EC 3.2.1.28
   Water + Trehalose → 2 D-glucose  (cytosol)
   Genes: (EC2871950_RS06800 or WP_000841714.1 or WP_000934216.1) or EC2871950_RS19915 or (WP_001471604.1 or EC2871950_RS08820)

21. glycogen synthase (ADPGlc) (GLCS1), EC 2.4.1.21
   ADP alpha-D-glucoside(2-) → ADP + Glycogen + proton  (cytosol)
   Genes: EC2871950_RS19475

22. glycogen phosphorylase (GLCP)
   Glycogen + hydrogenphosphate → D-Glucose 1-phosphate  (cytosol)
   Genes: (WP_001645865.1 or EC2871950_RS19420) or (EC2871950_RS19470 or WP_000993449.1)

23. Alpha-Glucosidase (MALT), EC 3.2.1.20
   Water + Maltose → 2 D-glucose  (cytosol)
   Genes: (WP_001706574.1 or WP_000380867.1) or EC2871950_RS02090 or (EC2871950_RS03585 or WP_000648971.1)

24. maltose-6-phosphate hydrolase (MALT6PH), EC 3.2.1.122
   Water + Maltose 6-phosphate → D-Glucose 6-phosphate + D-glucose  (cytosol)
   Genes: EC2871950_RS21075

25. maltose O-acetyltransferase (MALTATr), EC 2.3.1.79
   Acetyl-CoA + Maltose ⇌ Acetyl-maltose + Coenzyme A  (cytosol)
   Genes: WP_000102564.1 or EC2871950_RS02375

26. UDPglucose Pyrophosphohydrolase (UDPGP), EC 3.6.1.45, 3.6.1.8, 3.6.1.9
   Water + UDPglucose → D-Glucose 1-phosphate + 2 proton + UMP  (cytosol)
   Genes: EC2871950_RS02485

Genes: EC2871950_RS19415, WP_000871505.1, EC2871950_RS16980, EC2871950_RS22270, WP_000037562.1, WP_001645865.1, EC2871950_RS19420, EC2871950_RS19470, WP_000993449.1, EC2871950_RS19475, WP_001706574.1, WP_000380867.1, EC2871950_RS02090, EC2871950_RS03585, WP_000648971.1, EC2871950_RS21075, WP_000102564.1, EC2871950_RS02375, EC2871950_RS07440, EC2871950_RS04890, WP_001704954.1, EC2871950_RS24010, EC2871950_RS10430, EC2871950_RS10425, EC2871950_RS06800, WP_000841714.1, WP_000934216.1, EC2871950_RS19915, WP_001471604.1, EC2871950_RS08820, EC2871950_RS02485